Lysine metabolism in Fusobacterium nucleatum subsp animalis OT 420
Subsystem of AGORA2 Fusobacterium nucleatum subsp animalis OT 420, a genome-scale metabolic model of Fusobacterium nucleatum subsp animalis OT 420, version 2.01. It holds 15 reactions and 6 genes.

- L-3-Aminobutyryl-CoA + H+ -> crotonoyl-CoA(4-) + Ammonium in the cytosol. 3-aminobutyryl-CoA ammonia-lyase (EC 4.3.1.14), no gene assigned.
- 2-Oxoglutarate + N6-Acetyl-LL-2,6-diaminoheptanedioate <-> N Acetyl L 2 amino 6 oxopimelate + L-glutamate in the cytosol. Acetyl-L,L-diaminopimelate aminotransferase (EC 2.6.1.-), encoded by 999414.3.137.peg.
- 5-Aminopentanoate + 2-Oxoglutarate <-> L-glutamate + 5-Oxopentanoate in the cytosol. 5-aminopentanoate:2-oxoglutarate aminotransferase (EC 2.6.1.48), no gene assigned.
- H2O + NAD+ + 5-Oxopentanoate <-> Glutarate + 2 H+ + NADH in the cytosol. glutarate-semialdehyde:NAD+ oxidoreductase (EC 1.2.1.20), no gene assigned.
- ATP + CoA + Glutarate -> ADP + glutaryl-CoA(5-) + phosphate in the cytosol. glutaryl-CoA synthetase (EC 6.2.1.6), no gene assigned.
- meso-2,6-Diaminoheptanedioate + H+ -> CO2 + L-lysine in the cytosol. diaminopimelate decarboxylase (EC 4.1.1.20), encoded by 999414.3.1220_22.peg.
- L-lysine <-> (3S)-3,6-Diaminohexanoate in the cytosol. Lysine 2,3-aminomutase (EC 5.4.3.2), encoded by NG73_RS05435.
- (3S)-3,6-Diaminohexanoate <-> (3S,5S)-3,5-Diaminocaproate in the cytosol. (3S)-3,6-Diaminohexanoate 5,6-aminomutase (EC 5.4.3.3), encoded by NG73_RS05455 or NG73_RS05450.
- (3S,5S)-3,5-Diaminocaproate + H2O + NAD+ <-> 3-keto-5-aminohexanoate + 2 H+ + NADH + Ammonium in the cytosol. L-3,5-diaminohexanoate dehydrogenase (EC 1.4.1.11), no gene assigned.
- H+ + L-lysine -> 1,5-Diaminopentane + CO2 in the cytosol. lysine decarboxylase (EC 4.1.1.18), encoded by NG73_RS00350.
- 1,5-Diaminopentane + 2-Oxoglutarate -> L-glutamate + H2O + H+ + Piperideine in the cytosol. Cadaverine aminotranferase, no gene assigned.
- 2 H2O + NAD+ + Piperideine -> 5-Aminopentanoate + H+ + NADH in the cytosol. Piperideine dehydrogenase (EC 1.5.1), no gene assigned.
- L-Aspartate 4-semialdehyde + Pyruvate -> 2,3-Dihydrodipicolinate + 2 H2O + H+ in the cytosol. dihydrodipicolinate synthase (EC 4.3.3.7), no gene assigned.
- 2,3-Dihydrodipicolinate + H+ + NADPH -> NADP+ + 2,3,4,5-Tetrahydrodipicolinate in the cytosol. dihydrodipicolinate reductase (NADPH) (EC 1.3.1.26), no gene assigned.
- H2O + H+ + 2,3,4,5-Tetrahydrodipicolinate -> L-2-Amino-6-oxopimelate in the cytosol. 2,3,4,5-Tetrahydrodipicolinate conversion to L-2-Amino-6-oxopimelate (spontaneous), no gene assigned.

Genes: NG73_RS05455, NG73_RS05450, 999414.3.137.peg, 999414.3.1220_22.peg, NG73_RS05435, NG73_RS00350